AGORA2 Escherichia coli TX1999: Glutathione metabolism
Organism: Escherichia coli TX1999
8 reactions and 13 genes.

1. (5-Glutamyl)-peptide:amino-acid 5-glutamyltransferase, EC 2.3.2.2
   L-3-Cyanoalanine + L-glutamate + H+ <-> gamma-Glutamyl-beta-cyanoalanine + H2O  (cytosol)
   Genes: BC80_RS05745

2. (5-Glutamyl)-peptide:amino-acid 5-glutamyltransferase, EC 2.3.2.2
   L-3-Cyanoalanine + L-glutamate + 2 H+ -> gamma-Glutamyl-3-aminopropiononitrile + CO2 + H2O  (cytosol)
   Genes: BC80_RS05745

3. Alanyl Aminopeptidase (Cys-Gly), EC 3.4.11.1, 3.4.11.2, 3.4.11.23, 3.4.13.-, 3.4.13.18
   L-cysteinylglycine + H2O -> L-cysteine + Glycine  (cytosol)
   Genes: BC80_RS22685 or BC80_RS01405 or BC80_RS11175 or BC80_RS19055 or BC80_RS22260 or BC80_RS19565 or BC80_RS10495 or (BC80_RS01075 or BC80_RS19565)

4. Gamma-Glutamylcysteine Synthetase, EC 6.3.2.2
   ATP + L-cysteine + L-glutamate -> ADP + gamma-L-Glutamyl-L-cysteine + H+ + phosphate  (cytosol)
   Genes: BC80_RS09650

5. Glutathione Synthetase, EC 6.3.2.3
   ATP + gamma-L-Glutamyl-L-cysteine + Glycine -> ADP + Reduced glutathione + H+ + phosphate  (cytosol)
   Genes: BC80_RS08350

6. Glutathione Peroxidase, EC 1.11.1.9
   2 Reduced glutathione + Hydrogen peroxide -> Oxidized glutathione + 2 H2O  (cytosol)
   Genes: BC80_RS15025

7. glutathione disulfide reductase, EC 1.8.1.7
   2 Reduced glutathione + NADP+ <-> Oxidized glutathione + H+ + NADPH  (cytosol)
   Genes: BC80_RS05490

8. Gamma-glutamyltransferase, EC 2.3.2.2
   L-cysteinylglycine + L-glutamate -> Reduced glutathione + H2O  (cytosol)
   Genes: BC80_RS05745

Genes: BC80_RS05745, BC80_RS22685, BC80_RS01405, BC80_RS11175, BC80_RS19055, BC80_RS22260, BC80_RS19565, BC80_RS10495, BC80_RS01075, BC80_RS09650, BC80_RS15025, BC80_RS05490, BC80_RS08350